One subsystem of GEM-MIT1002_RAST_SEED_model (C-CoMP-STC/GEM-mit1002), a genome-scale metabolic model of Alteromonas macleodii: 15 reactions and 26 genes.
The model file names no subsystems; reactions are grouped by the subsystem or pathway that their identifiers have in BiGG, VMH, KEGG or MetaCyc, so a group may be only a fragment of its pathway.

1. acetyl CoA L serine O acetyltransferase, EC 2.3.1.30
   Acetyl-CoA + L-Serine → CoA + O-Acetyl-L-serine  (cytosol_0)
   Genes: MIT1002_00154 or MIT1002_02805 or MIT1002_01052

2. O3 acetyl L serine hydrogen sulfide 2 amino 2 carboxyethyltransferase, EC 2.5.1.47, 2.5.1.65
   H2S + O-Acetyl-L-serine → Acetate + L-Cysteine  (cytosol_0)
   Genes: MIT1002_01201 or MIT1002_02237

3. Glutathione L cystine oxidoreductase, EC 1.8.4.4
   2 GSH + L-Cystine ⇌ 2 L-Cysteine + Oxidized glutathione  (cytosol_0)
   Genes: MIT1002_03378

4. Acetyl-CoA:L-homoserine O-acetyltransferase, EC 2.3.1.31
   Acetyl-CoA + L-Homoserine → CoA + O-Acetyl-L-homoserine  (cytosol_0)
   Genes: MIT1002_01450

5. 3-Mercaptolactate:NAD+ oxidoreductase, EC 1.1.1.27
   NAD + 3-Mercaptolactate ⇌ NADH + H+ + Mercaptopyruvate  (cytosol_0)
   Genes: MIT1002_03297 or MIT1002_03723 or MIT1002_03330

6. 3-Mercaptopyruvate:cyanide sulfurtransferase, EC 2.8.1.2
   Sulfite + Mercaptopyruvate ⇌ Pyruvate + H2S2O3  (cytosol_0)
   Genes: MIT1002_01379

7. 3-sulfolactate bisulfite-lyase, EC 4.4.1.24
   3-Sulfolactate ⇌ Pyruvate + Sulfite  (cytosol_0)
   Genes: MIT1002_01245 or MIT1002_02929

8. Succinyl-CoA:L-homoserine O-succinyltransferase, EC 2.3.1.46
   Succinyl-CoA + L-Homoserine → CoA + O-Succinyl-L-homoserine  (cytosol_0)
   Genes: MIT1002_01112

9. S-Adenosyl-L-methionine:L-homocysteine S-methyltransferase, EC 2.1.1.10
   S-Adenosyl-L-methionine + Homocysteine → S-Adenosyl-homocysteine + L-Methionine + H+  (cytosol_0)
   Genes: MIT1002_03857 or MIT1002_03772

10. S-Adenosyl-L-homocysteine hydrolase, EC 3.3.1.1
   H2O + S-Adenosyl-homocysteine ⇌ Homocysteine + Adenosine  (cytosol_0)
   Genes: MIT1002_02555 or MIT1002_02554 or MIT1002_03274

11. 5 Methyltetrahydropteroyltri L glutamate L homocysteine S methyltransferase, EC 2.1.1.14
   Homocysteine + 5-Methyltetrahydropteroyltri-L-glutamate ⇌ L-Methionine + Tetrahydropteroyltri-L-glutamate  (cytosol_0)
   Genes: MIT1002_02349

12. ATP L methionine S adenosyltransferase, EC 2.5.1.6
   H2O + ATP + L-Methionine → Phosphate + PPi + S-Adenosyl-L-methionine + H+  (cytosol_0)
   Genes: MIT1002_00860

13. L-methionine:oxidized-thioredoxin S-oxidoreductase, EC 1.8.4.13, 1.8.4.14
   H2O + L-Methionine + trdox ⇌ L-Methionine S-oxide + trdrd  (cytosol_0)
   Genes: MIT1002_03429 or MIT1002_03071

14. L methionine methanethiol lyase deaminating2 oxobutanoate forming, EC 4.4.1.11
   H2O + L-Methionine ⇌ NH3 + 2-Oxobutyrate + MTTL  (cytosol_0)
   Genes: MIT1002_03102

15. 5-Methyltetrahydrofolate:L-homocysteine S-methyltransferase, EC 2.1.1.13
   Homocysteine + 5-Methyltetrahydrofolate ⇌ L-Methionine + Tetrahydrofolate  (cytosol_0)
   Genes: MIT1002_01113 or MIT1002_01114

Genes: MIT1002_00154, MIT1002_02805, MIT1002_01052, MIT1002_03857, MIT1002_03772, MIT1002_01201, MIT1002_02237, MIT1002_02349, MIT1002_00860, MIT1002_01379, MIT1002_03429, MIT1002_03071, MIT1002_01450, MIT1002_03297, MIT1002_03723, MIT1002_03330, MIT1002_01245, MIT1002_02929, MIT1002_03102, MIT1002_03378, MIT1002_01113, MIT1002_01114, MIT1002_02555, MIT1002_02554, MIT1002_03274, MIT1002_01112

Subsystem: Cysteine and methionine metabolism